workspaceWorkingMsiModel25Aug (franciscozorrilla/Chalmers-iGEM2018): Steroid metabolism
Organism: an organism or community that the file does not name
41 reactions.

reaction | equation | compartment | EC | gene rule | PMID
HMR_4766 | m01396c + 2 m03109c -> m01397c + 2 m03106c | several | 2.4.1.17 | - | -
HMR_4767 | m01396c + m01397c -> 2 m01398c | several | 2.4.1.95 | - | -
HMR_6795 | 2 m00739c + m02041c -> m01654c + 2 m02040c + m02998c | several | 1.11.1.8 | - | -
HMR_1644: 3Alpha, 7Alpha, 12Alpha-Trihydroxy-5Beta-Cholest-24-Enoyl Coenzyme A Hydratase | m00749m + m02040c -> m00036m | several | 4.2.1.107 | - | -
HMR_1651: 3-Hydroxyacyl Coenzyme A Dehydrogenase | m00036m + m02552c -> m00748m + m02039c + m02553c | several | 1.1.1.211, 1.1.1.35 | - | -
HMR_1927: HMR 1927 | m01450c + m02039c + m02555c + m02630c -> m00606m + m02040c + m02554c | several | 1.14.13.- | - | -
HMR_1920 | m01512c + m02040c -> m01450c + m02946c | several | 3.1.6.2 | - | -
HMR_1924 | m01450c + m02935c -> m01511c | several | - | - | -
HMR_1926 | m01511c -> m01450c + m02935c | several | - | - | -
HMR_7935 | m01450c + m02039c + m02555c + 2 m02630c -> 2 m02040c + m02182m + m02554c + m02763c | several | 1.14.15.6 | - | -
HMR_7945 | m01789c + m02040c -> m01790c + m02946c | several | 3.1.6.1, 3.1.6.2 | - | -
HMR_7962 | m01790c + m03109c -> m01795c + m03106c | several | 2.4.1.17 | - | -
HMR_7968 | m01790c + m02039c + m02553c -> m01787c + m02552c | several | 1.1.1.62, 1.1.1.64 | - | -
HMR_7648 | m01787c + m03109c -> m01786c + m03106c | several | 2.4.1.17 | - | -
HMR_1941: 3Beta-Hydroxy-Delta5-Steroid Dehydrogenase | m00605c + m02552c -> m00294c + m02039c + m02553c | several | 1.1.1.145, 5.3.3.1 | - | -
HMR_1940: Pregnenolone, Hydrogen-Donor:Oxygen Oxidoreductase (21-Hydroxylating) | m02039c + m02555c + m02630c + m02763c -> m00605c + m02040c + m02554c | several | 1.14.99.10 | - | -
HMR_7948 | m02040c + m02762c -> m02763c + m02946c | several | 3.1.6.2 | - | -
HMR_7930 | m02552c + m02763c -> m02039c + m02553c + m02769c | several | 5.3.3.1 | - | -
HMR_1948: 17Alpha-Hydroxypregnenolone, Hydrogen-Donor:Oxygen Oxidoreductase (21-Hydroxylating) | m00408c + m02039c + m02555c + m02630c -> m00406c + m02040c + m02554c | several | 1.14.99.10 | - | -
HMR_1949: 3Beta-Hydroxy-Delta5-Steroid Dehydrogenase | m00406c + m02552c -> m00295c + m02039c + m02553c | several | 1.1.1.145, 5.3.3.1 | - | -
HMR_2002: Transferred to 1.3.1.30 And 1.3.1.22 | m02039c + m02555c + m02769c -> m01072c + m02554c | several | 1.3.1.22 | - | -
HMR_2003 | m01072c + m02039c + m02555c -> m00759c + m02554c | several | 1.1.1.213 | - | -
HMR_7940 | m00971c + m02039c + m02555c + 2 m02630c -> m01790c + m01833c + 2 m02040c + m02554c | several | - | - | -
HMR_2041: 17Beta-Estradiol 17-Dehydrogenase | m01790c + m02039c + m02555c -> m01787c + m02554c | several | 1.1.1.62, 1.1.1.64 | - | -
HMR_7952 | m01659c + m02040c -> m01660c + m02946c | several | 3.1.6.2 | - | -
HMR_7954 | m01660c + m02552c -> m00971c + m02039c + m02553c | several | 5.3.3.1 | - | -
HMR_7955 | m00971c + m02039c + m02553c -> m02552c + m02969c | several | 1.1.1.239 | - | -
HMR_7939 | m00408c + m02552c -> m00409c + m02039c + m02553c | several | 5.3.3.1 | - | -
HMR_7941 | m02039c + m02555c + 2 m02630c + m02969c -> m01787c + m01833c + 2 m02040c + m02554c | several | - | - | -
HMR_7970 | m01338c + m02039c + m02555c + 1.5 m02630c -> m00399r + 2 m02040c + m02554c | several | 1.1.1.270 | - | -
HMR_7971 | m00399r + m02039c + m02553c -> m01064c + m02040c + m02552c | several | 5.3.3.1 | - | -
HMR_7972 | m00399r + m02039c + m02555c -> m01064c + m02040c + m02554c | several | 5.3.3.1 | - | -
HMR_7976 | m02039c + m02555c + m02769c -> m00580c + m02554c | several | - | - | -
HMR_7959 | m02969c + m03109c -> m02967c + m03106c | several | 2.4.1.17 | - | -
HMR_7978 | m02682c + m02969c -> m02681c + m02968c | several | 2.8.2.14 | - | -
HMR_6796 | m00739c + m00807c + m02041c -> m01654c + 2 m02040c + m03052c | several | 1.11.1.8 | - | -
HMR_7965 | m01338c + m03109c -> m01339c + m03106c | several | 2.4.1.17 | - | -
HMR_7974 | m01069c + m02682c -> m01071c + m02681c | several | 2.8.2.14 | - | -
HMR_7980 | m01800c + m03109c -> m01799c + m03106c | several | 2.4.1.17 | - | -
HMR_7984 | m01788c + m03109c -> m00402c + m03106c | several | 2.4.1.17 | - | -
HMR_7987 | m01069c + m03109c -> m01070c + m03106c | several | 2.4.1.17 | - | -